Pathway: Carbon fixation in photosynthetic organisms - Solibacillus silvestris DSM 12223
KEGG pathway ssil00710
Organism: Solibacillus silvestris DSM 12223 (Prokaryotes > Bacteria > Bacilli > Solibacillus)
Derived from the reference map by orthology, which does not show that the pathway is active here.
Class: Metabolism > Energy metabolism

Reductive pentose phosphate cycle (Calvin cycle) (module M00165, partly present):
1) CO2 + D-Ribulose 1,5-bisphosphate => 3-Phospho-D-glycerate. Reaction R00024. No gene is listed for this step.
2) 3-Phospho-D-glycerate => 3-Phospho-D-glyceroyl phosphate. ATP + 3-Phospho-D-glycerate <=> ADP + 3-Phospho-D-glyceroyl phosphate (R01512, EC 2.7.2.3). Catalysed by phosphoglycerate kinase: pgk (SOLI23_14835).
3) 3-Phospho-D-glyceroyl phosphate => D-Glyceraldehyde 3-phosphate. D-Glyceraldehyde 3-phosphate + Orthophosphate + NAD+ <=> 3-Phospho-D-glyceroyl phosphate + NADH + H+ (R01061, EC 1.2.1.12, 1.2.1.59). Catalysed by glyceraldehyde 3-phosphate dehydrogenase (phosphorylating): SOLI23_14840; glyceraldehyde-3-phosphate dehydrogenase (NAD(P)+) (phosphorylating): SOLI23_12280. Alternatively: D-Glyceraldehyde 3-phosphate + Orthophosphate + NADP+ <=> 3-Phospho-D-glyceroyl phosphate + NADPH + H+ (R01063, EC 1.2.1.59). Catalysed by glyceraldehyde-3-phosphate dehydrogenase (NAD(P)+) (phosphorylating): SOLI23_12280.
4) D-Glyceraldehyde 3-phosphate <=> Glycerone phosphate (R01015, EC 5.3.1.1). Catalysed by triosephosphate isomerase (TIM): tpiA (SOLI23_14830).
5) D-Glyceraldehyde 3-phosphate + Glycerone phosphate => D-Fructose 1,6-bisphosphate. D-Fructose 1,6-bisphosphate <=> Glycerone phosphate + D-Glyceraldehyde 3-phosphate (R01068, EC 4.1.2.13). Catalysed by fructose-bisphosphate aldolase, class II: SOLI23_01445.
6) D-Fructose 1,6-bisphosphate => D-Fructose 6-phosphate. D-Fructose 1,6-bisphosphate + H2O <=> D-Fructose 6-phosphate + Orthophosphate (R00762, EC 3.1.3.11). Catalysed by fructose-1,6-bisphosphatase II: glpX (SOLI23_01460).
7) D-Fructose 6-phosphate + D-Glyceraldehyde 3-phosphate <=> D-Erythrose 4-phosphate + D-Xylulose 5-phosphate (R01067, EC 2.2.1.1). Catalysed by transketolase: SOLI23_10965.
8) D-Erythrose 4-phosphate + Glycerone phosphate => Sedoheptulose 1,7-bisphosphate. Sedoheptulose 1,7-bisphosphate <=> Glycerone phosphate + D-Erythrose 4-phosphate (R01829, EC 4.1.2.13). Catalysed by fructose-bisphosphate aldolase, class II: SOLI23_01445.
9) From the product of step 7: D-Erythrose 4-phosphate + D-Fructose 6-phosphate => Sedoheptulose 7-phosphate + D-Glyceraldehyde 3-phosphate. Sedoheptulose 7-phosphate + D-Glyceraldehyde 3-phosphate <=> D-Erythrose 4-phosphate + D-Fructose 6-phosphate (R08575, EC 2.2.1.2). Catalysed by transaldolase: SOLI23_01450.
10) From the product of step 8: Sedoheptulose 1,7-bisphosphate => Sedoheptulose 7-phosphate. Reaction R01845. No gene is listed for this step.
11) Sedoheptulose 7-phosphate + D-Glyceraldehyde 3-phosphate <=> D-Ribose 5-phosphate + D-Xylulose 5-phosphate (R01641, EC 2.2.1.1). Catalysed by transketolase: SOLI23_10965.
12) D-Ribose 5-phosphate <=> D-Ribulose 5-phosphate (R01056, EC 5.3.1.6). Catalysed by ribose 5-phosphate isomerase B: SOLI23_01520.
13) From the product of step 11: D-Xylulose 5-phosphate => D-Ribulose 5-phosphate. D-Ribulose 5-phosphate <=> D-Xylulose 5-phosphate (R01529, EC 5.1.3.1). Catalysed by ribulose-phosphate 3-epimerase: SOLI23_03330.
14) D-Ribulose 5-phosphate => D-Ribulose 1,5-bisphosphate. Reaction R01523. No gene is listed for this step.

Further reactions:
Oxaloacetate => (S)-Malate. (S)-Malate + NAD+ <=> Oxaloacetate + NADH + H+ (R00342, EC 1.1.1.37). Catalysed by malate dehydrogenase: SOLI23_12340.
Oxaloacetate => Phosphoenolpyruvate. ATP + Oxaloacetate <=> ADP + Phosphoenolpyruvate + CO2 (R00341, EC 4.1.1.49). Catalysed by phosphoenolpyruvate carboxykinase (ATP): SOLI23_12745.
